A KEGG organism pathway
Organism: Dolichospermum sp. DET69 (Prokaryotes > Bacteria > Cyanobacteriota > Dolichospermum)
Genes are placed on KEGG's reference pathway by orthology. The organism may not use every step.
Only part of this genome's gene assignments is listed here.

## Genes
ppk1 (EZY12_07565): polyphosphate kinase [K00937; EC 2.7.4.1]
eno (EZY12_25000): enolase 1/2/3 [K01689; EC 4.2.1.11]
EZY12_16550: ATP-dependent DNA helicase RecQ [K03654; EC 5.6.2.4]
groL (EZY12_12770): chaperonin GroEL [K04077; EC 5.6.1.7]
groL (EZY12_20310): chaperonin GroEL [K04077; EC 5.6.1.7]
EZY12_00055: ribonuclease J [K12574; EC 3.1.-.-]

This pathway is RNA degradation - Dolichospermum sp. DET69.
KEGG pathway dot03018
Class: Genetic Information Processing > Folding, sorting and degradation

The correct processing, quality control and turnover of cellular RNA molecules are critical to many aspects in the expression of genetic information. In eukaryotes, two major pathways of mRNA decay exist and both pathways are initiated by poly(A) shortening of the mRNA. In the 5' to 3' pathway, this is followed by decapping which then permits the 5' to 3' exonucleolytic degradation of transcripts. In the 3' to 5' pathway, the exosome, a large multisubunit complex, plays a key role. The exosome exists in archaeal cells, too. In bacteria, endoribonuclease E, a key enzyme involved in RNA decay and processing, organizes a protein complex called degradosome. RNase E or R interacts with the phosphate-dependent exoribonuclease polynucleotide phosphorylase, DEAD-box helicases, and additional factors in the RNA-degrading complex.
